EMBL GEMs Bacillus persicus B48 IBRC M 10115 DSM 25386 CECT 8001: genome-scale metabolic model of Bacillus persicus B48 IBRC M 10115 DSM 25386 CECT 8001
Built automatically with CarveMe from the RefSeq genome (Machado et al. 2018, PMID 30192979).

The model has 1467 reactions, 1034 metabolites and 900 genes. Metabolites by compartment: cytosol 744, extracellular space 169, periplasm 121.
The model file names no subsystems; reactions are grouped by the subsystem or pathway that their identifiers have in BiGG, VMH, KEGG or MetaCyc, so a group may be only a fragment of its pathway.

Subsystems (reactions, genes):
- Exchange and demand reactions: 170, 0
- Cell Envelope Biosynthesis: 103, 42
- Alternate Carbon Metabolism: 95, 88
- Transport: 94, 98
- Nucleotide Salvage Pathway: 90, 56
- Cofactor and Prosthetic Group Biosynthesis: 89, 99
- Transport, Inner Membrane: 86, 46
- Glycerophospholipid metabolism: 72, 14
- Membrane Lipid Metabolism: 48, 28
- Transport, extracellular: 34, 32
- Transport, Outer Membrane Porin: 31, 0
- Inorganic Ion Transport and Metabolism: 24, 13
- Arginine and proline metabolism: 23, 29
- Glycolysis / Gluconeogenesis: 20, 30
- Reactions with no subsystem: 20, 19
- Valine, leucine, and isoleucine metabolism: 19, 19
- Tyrosine, Tryptophan, and Phenylalanine Metabolism: 19, 21
- Amino acids and related molecules: 18, 16
- Purine and Pyrimidine Biosynthesis: 18, 22
- Oxidative Phosphorylation: 18, 23
- Methionine Metabolism: 16, 11
- Carbohydrates and related molecules: 16, 13
- Threonine and Lysine Metabolism: 14, 22
- Nucleotides and nucleic acids: 13, 8
- Murein Recycling: 13, 3
- Cysteine Metabolism: 13, 16
- Pyruvate metabolism: 11, 16
- Citric Acid Cycle: 11, 18
- Glycine and Serine Metabolism: 11, 16
- Histidine metabolism: 10, 13
- Pentose phosphate pathway: 10, 11
- Alanine and Aspartate Metabolism: 9, 12
- Folate Metabolism: 8, 8
- Aromatic Compound degradation: 8, 6
- Murein Biosynthesis: 8, 7
- 4 hydroxyphenylacetate catabolism: 7, 6
- Valine, leucine and isoleucine degradation: 7, 9
- Anaplerotic Reactions: 7, 9
- Transport, Outer Membrane: 6, 0
- Aromatic Compounds Degradation, B Ketoadipate pathway: 6, 1
- Lipids: 6, 7
- Amino Acid Metabolism: 6, 6
- Butanoate metabolism: 5, 6
- Glutamate metabolism: 5, 7
- NAD Metabolism: 5, 4
- Sulfur metabolism: 4, 2
- Purine metabolism: 4, 4
- Methylglyoxal Metabolism: 4, 8
- Glycine, serine and threonine metabolism: 4, 6
- Coenzymes and prosthetic groups: 4, 3
- Membrane bioenergetics: 4, 9
- Pyrimidine metabolism: 4, 4
- Glyoxylate and dicarboxylate metabolism: 4, 9
- Xylan Metabolism: 4, 2
- Glycolysis: 3, 2
- Fatty Acid Degradation: 3, 8
- Nucleotide Metabolism: 3, 3
- Glycerolipid metabolism: 3, 6
- Fatty Acid Metabolism: 3, 1
- Fatty acid activation: 3, 5
- Energy Metabolism: 3, 3
- Glyoxylate Metabolism: 3, 4
- Central Metabolism: 3, 6
- Nitrogen metabolism: 3, 1
- Tyrosine metabolism: 2, 2
- Vitamins and Cofactor Biosynthesis: 2, 2
- Propanoate metabolism: 2, 4
- Nucleotides: 2, 2
- Redox Metabolism: 2, 3
- Starch and sucrose metabolism: 2, 2
- Other Amino Acid Metabolism: 2, 3
- cyanophycin metabolism: 2, 2
- Secondary transporters: 2, 0
- Folate biosynthesis: 2, 2
- Riboflavin metabolism: 2, 3
- Fructose and mannose metabolism: 2, 3
- Phosphate and sulfur: 2, 2
- Putative Transporters: 2, 1
- Galactose metabolism: 2, 0
- Glucan Metabolism: 2, 2
- Nitrite metabolism: 2, 2
- Laminarine Metabolism: 2, 2
- Biomass and maintenance functions: 2, 3
- TCA cycle: 2, 5
- Glycogen and sucrose metabolism: 2, 1
- Glycine, serine, alanine, and threonine metabolism: 2, 1
- Ubiquinone and other terpenoid-quinone biosynthesis: 1, 1
- Benzoate degradation: 1, 2
- Urea cycle and metabolism of amino groups: 1, 1
- Carbohydrate Metabolism: 1, 0
- Vitamins & Cofactor Biosynthesis: 1, 2
- Alternate Carbon, Butanediol Metabolism: 1, 3
- Pyruvate Met: 1, 1
- Purine metabolism (De novo): 1, 2
- Stickland Reaction: 1, 1
- Phenylalanine, tyrosine and tryptophan biosynthesis: 1, 2
- Alternate Carbon and Nitrogen source, Amines and Polyamines Metabolism: 1, 3
- Cellulose Metabolism: 1, 0
- Pyrimidine catabolism: 1, 1
- Methane metabolism: 1, 3
- Wood Ljungadhl Pathway: 1, 3
- Respiratory chain: 1, 0
- One carbon pool by folate: 1, 1
- Glutathione metabolism: 1, 1
- Terpenoid backbone biosynthesis: 1, 1
- Channel-type facilitator: 1, 6
- Inositol phosphate metabolism: 1, 0
- 1 2 Propanediol Catabolism: 1, 1
- Inositol Metabolism: 1, 1
- Nicotinate and nicotinamide metabolism: 1, 1
- Nitrate Reduction Pathway: 1, 0
- Starch metabolism: 1, 1
- Raffinose Metabolism: 1, 2
- Alanine, aspartate and glutamate metabolism: 1, 1
- Oxidoreduction of electron transfer metabolites: 1, 1
- SUCC transport: 1, 1
- Cofactor and Prosthetic Group Metabolism: 1, 2
- Thiamine metabolism: 1, 1
- Tryptophan metabolism: 1, 1
- Aminosugar metabolism: 1, 2
- Aromatic Compounds Degradation, Toluene Pathway: 1, 0

Biomass reaction Biomass reaction: 0.000215957 10-Formyltetrahydrofolate + 0.497466 L-Alanine + 0.000215957 S-Adenosyl-L-methionine + 0.286451 L-Arginine + 0.233442 L-Asparagine + 0.233442 L-Aspartate + 52.4155 ATP + 0.00504062 Calcium + 0.00504062 Chloride + 0.000557809 Coenzyme A + 9.68419e-05 Co2+ + 0.129292 CTP + 0.000686609 Cu2+ + 0.0886878 L-Cysteine + 0.0253397 DATP + 0.0261638 DCTP + 0.0261638 DGTP + 0.0253397 DTTP + 0.000215957 Flavin adenine dinucleotide oxidized + 0.00650293 Fe2+ + 0.00756142 Fe3+ + 0.254849 L-Glutamine + 0.254849 L-Glutamate + 0.59329 Glycine + 0.208303 GTP + 47.0666 H2O + 0.0917461 L-Histidine + 0.281354 L-Isoleucine + 0.189029 Potassium + 0.436303 L-Leucine + 0.332324 L-Lysine + 0.148832 L-Methionine + 0.00840103 Magnesium + 0.000215957 5,10-Methylenetetrahydrofolate + 0.000669178 Mn2+ + 9.68419e-05 Menaquinol 8 + 0.00177318 Nicotinamide adenine dinucleotide + 0.000432883 Nicotinamide adenine dinucleotide phosphate + 0.179414 L-Phenylalanine + 0.214074 L-Proline + 0.000215957 Pyridoxal 5'-phosphate + 0.000215957 Riboflavin + 0.208977 L-Serine + 0.004201 Sulfate + 0.000215957 5,6,7,8-Tetrahydrofolate + 0.000215957 Thiamine diphosphate + 0.245675 L-Threonine + 0.0550478 L-Tryptophan + 0.133541 L-Tyrosine + 0.0968419 Undecaprenyl-diphospho-N-acetylmuramoyl-(N-acetylglucosamine)-L-ala-D-glu-meso-2,6-diaminopimeloyl-D-ala-D-ala + 0.139553 UTP + 0.409798 L-Valine + 0.000330231 Zinc => 52.2462 ADP + 52.2462 H+ + 52.242 Phosphate + 0.749462 Diphosphate